Lactobacillus delbrueckii subsp. bulgaricus ATCC 11842 = JCM 1002 (Tjmoutinho/Lactobacillus): One carbon pool by folate
Organism: Lactobacillus delbrueckii subsp. bulgaricus ATCC 11842 = JCM 1002
10 reactions and 8 genes.
The model file names no subsystems; reactions are grouped by the subsystem or pathway that their identifiers have in BiGG, VMH, KEGG or MetaCyc, so a group may be only a fragment of its pathway.

1. 5,10-methylenetetrahydrofolate:NADP+ oxidoreductase, EC 1.5.1.5
   NADP + 5-10-Methylenetetrahydrofolate <=> NADPH + 5-10-Methenyltetrahydrofolate  (cytosol)
   Genes: 390333_._12_._peg_._1808 and 390333_._12_._peg_._1808

2. 5,10-Methenyltetrahydrofolate 5-hydrolase(decyclizing), EC 3.5.4.9
   H2O + 5-10-Methenyltetrahydrofolate <=> H+ + 10-Formyltetrahydrofolate  (cytosol)
   Genes: (390333_._12_._peg_._1589 or 390333_._12_._peg_._1590) or (390333_._12_._peg_._1808 and 390333_._12_._peg_._1808)

3. Formate:tetrahydrofolate ligase (ADP-forming), EC 6.3.4.3
   ATP + Formate + Tetrahydrofolate <=> ADP + Phosphate + 10-Formyltetrahydrofolate  (cytosol)
   Genes: 390333_._12_._peg_._1589 or 390333_._12_._peg_._1590

4. rxn03005, EC 2.1.2.2
   2 H+ + Tetrahydrofolate + N-Formyl-GAR <=> H2O + 5-10-Methenyltetrahydrofolate + GAR  (cytosol)
   Genes: 390333_._12_._peg_._1821

5. S-Aminomethyldihydrolipoylprotein:(6S)-tetrahydrofolate aminomethyltransferase (ammonia-forming), EC 2.1.2.10
   H2O + 5-10-Methenyltetrahydrofolate <=> H+ + 5-Formyltetrahydrofolate  (cytosol)
   Genes: 390333_._12_._peg_._1821

6. 5-Formyltetrahydrofolate:L-glutamate N-formiminotransferase, EC 2.1.2.5
   L-Glutamate + 5-Formyltetrahydrofolate <=> H+ + Tetrahydrofolate + N-Formyl-L-glutamate  (cytosol)
   Genes: 390333_._12_._peg_._2049

7. 5,6,7,8-Tetrahydrofolate:NADP+ oxidoreductase, EC 1.5.1.3
   NADP + Tetrahydrofolate <=> NADPH + H+ + Dihydrofolate  (cytosol)
   Genes: 390333_._12_._peg_._651

8. Dihydrofolate:NADP+ oxidoreductase, EC 1.5.1.3
   NADP + Dihydrofolate <=> NADPH + H+ + Folate  (cytosol)
   Genes: 390333_._12_._peg_._651

9. 5-Formyltetrahydrofolate cyclo-ligase (ADP-forming), EC 6.3.3.2
   ATP + 5-Formyltetrahydrofolate => ADP + Phosphate + 5-10-Methenyltetrahydrofolate  (cytosol)
   Genes: 390333_._12_._peg_._1653 or 390333_._12_._peg_._1654

10. 5-methyltetrahydrofolate:NAD+ oxidoreductase, EC 1.5.1.20
   NADH + H+ + 5-10-Methylenetetrahydrofolate => NAD + 5-Methyltetrahydrofolate  (cytosol)